Lactobacillus delbrueckii subsp. bulgaricus strain ND04 (Tjmoutinho/Lactobacillus): Valine, leucine and isoleucine degradation
Organism: Lactobacillus delbrueckii subsp. bulgaricus
4 reactions and 2 genes.
The model file names no subsystems; reactions are grouped by the subsystem or pathway that their identifiers have in BiGG, VMH, KEGG or MetaCyc, so a group may be only a fragment of its pathway.

1. L-Isoleucine:2-oxoglutarate aminotransferase (rxn01575_c), EC 2.6.1.42
   2-Oxoglutarate + L-Isoleucine <=> L-Glutamate + 3MOP  (cytosol)
   Genes: 1585_._25_._peg_._1827

2. L-Valine:2-oxoglutarate aminotransferase (rxn00903_c), EC 2.6.1.42, 2.6.1.6
   2-Oxoglutarate + L-Valine <=> L-Glutamate + 3-Methyl-2-oxobutanoate  (cytosol)
   Genes: 1585_._25_._peg_._1827

3. L-Leucine:2-oxoglutarate aminotransferase (rxn00806_c), EC 2.6.1.42, 2.6.1.6, 2.6.1.67
   2-Oxoglutarate + L-Leucine <=> L-Glutamate + 4MOP  (cytosol)
   Genes: 1585_._25_._peg_._1827

4. acetyl-CoA:propanoyl-CoA 2-C-acetyltransferase (rxn00676_c), EC 2.3.1.16, 2.3.1.9
   Acetyl-CoA + Propionyl-CoA <=> CoA + 2-Methylacetoacetyl-CoA  (cytosol)
   Genes: 1585_._25_._peg_._241

Genes: 1585_._25_._peg_._1827, 1585_._25_._peg_._241